Oxidative Phosphorylation in Saccharomyces cerevisiae S288C
Subsystem of Results_151006_Anaerobic_0.25_iMM904_NADcorrected_1127_FTHFLm_g_m_n_c (tlawrence3/Tasmanian-Devil), a genome-scale metabolic model of Saccharomyces cerevisiae S288C. It holds 6 reactions and 25 genes.
The model file names no subsystems; reactions are grouped by the subsystem or pathway that their identifiers have in BiGG, VMH, KEGG or MetaCyc, so a group may be only a fragment of its pathway.

reaction | equation | compartment | EC | gene rule | PMID
Ubiquinol 6 cytochrome c reductase | Ubiquinol_6 -> Ubiquinone_6 | mitochondrion | - | ((COB [Q0105] and COR1 [YBL045C] and QCR7 [YDR529C] and RIP1 [YEL024W] and QCR6 [YFR033C] and QCR9 [YGR183C] and QCR10 [YHR001W-A] and QCR8 [YJL166W] and CYT1 [YOR065W] and QCR2 [YPR191W]) and CYC7 [YEL039C]) or ((COB [Q0105] and COR1 [YBL045C] and QCR7 [YDR529C] and RIP1 [YEL024W] and QCR6 [YFR033C] and QCR9 [YGR183C] and QCR10 [YHR001W-A] and QCR8 [YJL166W] and CYT1 [YOR065W] and QCR2 [YPR191W]) and CYC1 [YJR048W]) | -
Formate  dehydrogenase  cytosolicmitochondrial | Formate [cytosol] + Ubiquinone_6 [mitochondrion] -> CO2 [cytosol] + Ubiquinol_6 [mitochondrion] | several | 1.2.2.1 | - | -
Fumarate reductase | Fumarate -> Succinate | mitochondrion | 1.3.5.1 | OSM1 [YJR051W] | -
NADH dehydrogenase  mitochondrial | Ubiquinone_6 -> Ubiquinol_6 | mitochondrion | 1.6.99.3 | NDI1 [YML120C] or ACP1 [YKL192C] | -
Succinate dehydrogenase  ubiquinone 6   mitochondrial | Ubiquinone_6 <-> Ubiquinol_6 | mitochondrion | 1.3.5.1 | (SDH4 [YDR178W] and SDH3 [YKL141W] and SDH1 [YKL148C] and SDH2 [YLL041C]) or (SDH3 [YKL141W] and SDH1 [YKL148C] and SDH2 [YLL041C] and SHH4 [YLR164W]) or (SDH4 [YDR178W] and SDH1 [YKL148C] and SDH2 [YLL041C] and SHH3 [YMR118C]) or (SDH4 [YDR178W] and SDH9 [YJL045W] and SDH3 [YKL141W] and SDH2 [YLL041C]) | -
Thioredoxin reductase (NADPH) | Oxidized_thioredoxin -> Reduced_thioredoxin | cytosol | 1.6.4.5, 1.8.1.9 | (TRR1 [YDR353W] and TRR1 [YDR353W]) or TRX1 [YLR043C] or (TRR1 [YDR353W] and TRX2 [YGR209C]) | -